EMBL GEMs Prevotella salivae DSM 15606: Central Metabolism
Organism: Prevotella salivae DSM 15606
3 reactions and 5 genes.
The model file names no subsystems; reactions are grouped by the subsystem or pathway that their identifiers have in BiGG, VMH, KEGG or MetaCyc, so a group may be only a fragment of its pathway.

1. Fumarate reductase / succinate dehydrogenase (irreversible) (periplasmic, membrane potential dissipating) (FRD2rpp)
   Menaquinone 8 [cytosol] + Succinate [cytosol] + 2 H+ [periplasm] -> Fumarate [cytosol] + 2 H+ [cytosol] + Menaquinol 8 [cytosol]
   Genes: WP_007134903.1 and WP_007134905.1 and WP_007134906.1

2. Inositol 2-dehydrogenase (INS2D), EC 1.1.1.18
   Myo-Inositol + NAD+ -> H+ + NADH + 2-Inosose  (cytosol)
   Genes: WP_007133516.1

3. Pyruvate,phosphate dikinase. (PPDK), EC 2.7.9.1
   ATP + Phosphate + Pyruvate -> AMP + H+ + Phosphoenolpyruvate + Diphosphate  (cytosol)
   Genes: WP_007133533.1